342451.11 (emmamglass/PATHGENN): Biotin metabolism
Organism: Staphylococcus saprophyticus subsp. saprophyticus ATCC 15305 = NCTC 7292
4 reactions and 4 genes.
The model file names no subsystems; reactions are grouped by the subsystem or pathway that their identifiers have in BiGG, VMH, KEGG or MetaCyc, so a group may be only a fragment of its pathway.
Gene identifiers with a prefix, such as ssp:SSP1288, appear to be sequence matches in KEGG and can belong to other species.

1. Biotin:CoA ligase (AMP-forming) (rxn00792_c), EC 6.2.1.11, 6.3.4.10, 6.3.4.11
   BIOT + ATP → PPi + Biotinyl-5-AMP  (cytosol)
   Genes: ssp:SSP1288 or mett:CIT01_08660

2. Biotinyl-5'-AMP:apo-[carboxylase] ligase (AMP-forming) (rxn06864_c), EC 6.3.4.10, 6.3.4.11, 6.3.4.15
   Apo-[carboxylase] + Biotinyl-5-AMP ⇌ Holo-[carboxylase] + AMP + 2 H+  (cytosol)
   Genes: ssp:SSP1288 or mett:CIT01_08660

3. Pimelyl-[Acyl-Carrier Protein] Methyl Ester Hydrolase (rxn16573_c), EC 3.1.1.85
   O-[S-(6-methoxycarbonylhexanoyl)pantetheine-4'-phosphoryl]-L-serine(1-) residue + H2O ⇌ 7-Hydroxy-7-oxoheptanoyl-[acyl-carrier protein] + Methanol  (cytosol)
   Genes: fad:CDH04_04940

4. 7,8-Diaminononanoate:carbon-dioxide cyclo-ligase (rxn27785_c), EC 6.3.3.3
   7-8-Diaminononanoate + ATP + CO2 → Dethiobiotin + ADP + Phosphate + 3 H+  (cytosol)
   Genes: sgl:SG1466

Genes: ssp:SSP1288, mett:CIT01_08660, fad:CDH04_04940, sgl:SG1466